ecoli_k12_genome (kshitijtandon/fisabio-gapseq-workshop): ppGpp biosynthesis
Organism: an organism or community that the file does not name
16 reactions and 6 genes.

- ATP + 2'-Deoxy-5-hydroxymethylcytidine-5'-diphosphate ⇌ ADP + 2'-Deoxy-5-hydroxymethylcytidine-5'-triphosphate in the cytosol. ATP:2'-deoxy-5-hydroxymethylcytidine-5'-diphosphate phosphotransferase (EC 2.7.4.6), encoded by NP_417013.1.
- ATP + UDP ⇌ ADP + UTP in the cytosol. ATP:UDP phosphotransferase (EC 2.7.4.6), encoded by NP_417013.1.
- ATP + GDP ⇌ ADP + GTP in the cytosol. ATP:GDP phosphotransferase (EC 2.7.4.6), encoded by NP_417013.1.
- ATP + NDP ⇌ ADP + NTP in the cytosol. ATP:nucleoside-diphosphate phosphotransferase (EC 2.7.4.6), encoded by NP_417013.1.
- ATP + GTP → 2 H+ + AMP + Guanosine 5'-triphosphate,3'-diphosphate in the cytosol. ATP:GTP 3'-diphosphotransferase (EC 2.7.6.5), encoded by NP_417264.1 or NP_418107.1.
- H2O + Guanosine 5'-triphosphate,3'-diphosphate → Phosphate + H+ + Guanosine 3',5'-bis(diphosphate) in the cytosol. Guanosine 3'-diphosphate 5'-triphosphate 5'-phosphohydrolase (EC 3.6.1.40), encoded by NP_416997.1 or NP_417224.1 or YP_026252.1.
- H2O + Guanosine 3',5'-bis(diphosphate) → PPi + GDP in the cytosol. guanosine-3',5'-bis(diphosphate) 3'-diphosphohydrolase (EC 3.1.7.2), encoded by NP_417264.1 or NP_418107.1.
- ATP + CDP ⇌ ADP + CTP in the cytosol. ATP:CDP phosphotransferase (EC 2.7.4.6), encoded by NP_417013.1.
- ATP + IDP ⇌ ADP + ITP in the cytosol. ATP:IDP phosphotransferase (EC 2.7.4.6), encoded by NP_417013.1.
- ATP + dADP ⇌ ADP + dATP in the cytosol. ATP:dADP phosphotransferase (EC 2.7.4.6), encoded by NP_417013.1.
- ATP + dGDP ⇌ ADP + dGTP in the cytosol. ATP:dGDP phosphotransferase (EC 2.7.4.6), encoded by NP_417013.1.
- ATP + dTDP ⇌ ADP + TTP in the cytosol. ATP:dTDP phosphotransferase (EC 2.7.4.6), encoded by NP_417013.1.
- ATP + dCDP ⇌ ADP + dCTP in the cytosol. ATP:dCDP phosphotransferase (EC 2.7.4.6), encoded by NP_417013.1.
- ATP + dUDP ⇌ ADP + dUTP in the cytosol. ATP:dUDP phosphotransferase (EC 2.7.4.6), encoded by NP_417013.1.
- ATP + dIDP ⇌ ADP + dITP in the cytosol. ATP:dIDP phosphotransferase (EC 2.7.4.6), encoded by NP_417013.1.
- ATP + GDP → 2 H+ + AMP + Guanosine 3',5'-bis(diphosphate) in the cytosol. GDP diphosphokinase (EC 2.7.6.5), encoded by NP_417264.1 or NP_418107.1.

Genes: NP_417013.1, NP_417264.1, NP_418107.1, NP_416997.1, NP_417224.1, YP_026252.1